Cardiolipin Biosynthesis CL(22:6(4Z,7Z,10Z,13Z,16Z,19Z)/18:4(6Z,9Z,12Z,15Z)/20:3(11Z,14Z,17Z)/18:2(9Z,12Z)) (SMP0709445)

Organism: Rattus norvegicus
Category: Metabolite Pathway / Metabolic

Description
Cardiolipin (CL) is an important component of the inner mitochondrial membrane where it constitutes about 20% of the total lipid composition. It is essential for the optimal function of numerous enzymes that are involved in mitochondrial energy metabolism (Wikipedia). Cardiolipin biosynthesis occurs mainly in the mitochondria, but there also exists an alternative synthesis route for CDP-diacylglycerol that takes place in the endoplasmic reticulum. This second route may supplement this pathway. All membrane-localized enzymes are coloured dark green in the image. First, dihydroxyacetone phosphate (or glycerone phosphate) from glycolysis is used by the cytosolic enzyme glycerol-3-phosphate dehydrogenase [NAD(+)] to synthesize sn-glycerol 3-phosphate. Second, the mitochondrial outer membrane enzyme glycerol-3-phosphate acyltransferase esterifies an acyl-group to the sn-1 position of sn-glycerol 3-phosphate to form 1-acyl-sn-glycerol 3-phosphate (lysophosphatidic acid or LPA). Third, the enzyme 1-acyl-sn-glycerol-3-phosphate acyltransferase converts LPA into phosphatidic acid (PA or 1,2-diacyl-sn-glycerol 3-phosphate) by esterifying an acyl-group to the sn-2 position of the glycerol backbone. PA is then transferred to the inner mitochondrial membrane to continue cardiolipin synthesis. Fourth, magnesium-dependent phosphatidate cytidylyltransferase catalyzes the conversion of PA into CDP-diacylglycerol. Fifth, CDP-diacylglycerol--glycerol-3-phosphate 3-phosphatidyltransferase synthesizes phosphatidylglycerophosphate (PGP). Sixth, phosphatidylglycerophosphatase and protein-tyrosine phosphatase dephosphorylates PGP to form phosphatidylglycerol (PG). Last, cardiolipin synthase catalyzes the synthesis of cardiolipin by transferring a phosphatidyl group from a second CDP-diacylglycerol to PG. It requires a divalent metal cation cofactor.

References
PMID 15057822, PMID 22673903, PMID 15489334, PMID 15632090